One subsystem of AGORA2 Helicobacter pylori Hp M9, a genome-scale metabolic model of Helicobacter pylori Hp M9, version 2.01: 13 reactions and 8 genes.
Reactions are grouped by the subsystem they have in other AGORA2 strains.

reaction | equation | compartment | EC | gene rule | PMID
Gamma-Coniceine reductase | gamma-Coniceine + NADPH <-> Coniine + NADP+ | cytoplasm | - | WP_001169419.1 | -
hydroxycinnamoyl-CoA:anthocyanidin 3,5-diglucoside 5-O-glucoside-6-O-hydroxycinnamoyltransferase | Caffeoyl-CoA + Pelargonidin 3,5-di-beta-D-glucoside <-> CoA + H+ + Pelargonidin 3-glucoside 5-caffeoylglucoside | cytoplasm | - | AYS56_RS03870 | -
hydroxycinnamoyl-CoA:anthocyanidin 3,5-diglucoside 5-O-glucoside-6-O-hydroxycinnamoyltransferase | Caffeoyl-CoA + Delphinidin 3,5-diglucoside <-> CoA + Delphinidin 3-glucoside 5-caffoyl-glucoside + H+ | cytoplasm | - | AYS56_RS03870 | -
hydroxycinnamoyl-CoA:anthocyanidin 3,5-diglucoside 5-O-glucoside-6-O-hydroxycinnamoyltransferase | 4-coumaroyl-CoA(4-) + Pelargonidin 3,5-di-beta-D-glucoside <-> Pelargonidin 3-O-beta-D-glucoside 5-O-(6-coumaroyl-beta-D-glucoside) + CoA | cytoplasm | - | AYS56_RS03870 | -
hydroxycinnamoyl-CoA:anthocyanidin 3,5-diglucoside 5-O-glucoside-6-O-hydroxycinnamoyltransferase | 4-coumaroyl-CoA(4-) + Delphinidin 3,5-diglucoside <-> Delphinidin 3-O-beta-D-glucoside 5-O-(6-coumaroyl-beta-D-glucoside) + CoA | cytoplasm | - | AYS56_RS03870 | -
hydroxycinnamoyl-CoA:anthocyanidin 3,5-diglucoside 5-O-glucoside-6-O-hydroxycinnamoyltransferase | Caffeoyl-CoA + Cyanin <-> Cyanidin 3-glucoside 5-caffeoylglucoside + CoA + H+ | cytoplasm | - | AYS56_RS03870 | -
hydroxycinnamoyl-CoA:anthocyanidin 3,5-diglucoside 5-O-glucoside-6-O-hydroxycinnamoyltransferase | 4-coumaroyl-CoA(4-) + Cyanin <-> Cyanidin 3-O-beta-D-glucoside 5-O-(6-coumaroyl-beta-D-glucoside) + CoA | cytoplasm | - | AYS56_RS03870 | -
Malonyl-CoA:anthranilate N-malonyltransferase | anthranilate + Malonyl-CoA <-> CoA + N-Malonylanthranilate | cytoplasm | - | AYS56_RS03580 | -
S-adenosyl-L-methionine:16-methoxy-2,3-dihydro-3-hydroxytabersonine N-methyltransferase | 16-Methoxy-2,3-dihydro-3-hydroxytabersonine + S-Adenosyl-L-methionine <-> S-Adenosyl-L-homocysteine + Deacetoxyvindoline + H+ | cytoplasm | - | WP_000062728.1 or AYS56_RS02505 | -
S-Adenosyl-L-methionine:5,7,4-trihydroxyflavone 4-O-methyltransferase | S-Adenosyl-L-methionine + Apigenin <-> Acacetin + S-Adenosyl-L-homocysteine + H+ | cytoplasm | - | AYS56_RS01645 | -
(R)-mandelate:NAD+ 2-oxidoreductase | NAD+ + (R)-Mandelate <-> Benzoylformate + H+ + NADH | cytoplasm | - | AYS56_RS05940 or WP_000860875.1 | -
(R)-(+)-Citronellal:NAD+ Oxidoreductase | H2O + NAD+ + (R)-(+)-Citronellal <-> Citronellate + 2 H+ + NADH | cytoplasm | - | WP_000860875.1 or AYS56_RS05940 | -
(S)-(-)-Citronellal:NAD+ Oxidoreductase | H2O + NAD+ + (S)-3,7-Dimethyloct-6-enal <-> Citronellate + 2 H+ + NADH | cytoplasm | - | AYS56_RS05940 or WP_000860875.1 | -

Genes: WP_001169419.1, AYS56_RS03870, AYS56_RS03580, WP_000062728.1, AYS56_RS02505, AYS56_RS05940, WP_000860875.1, AYS56_RS01645

Subsystem: Flavonoid, isoflavonoid, and polyphenol metabolism